HepG2 (SysBioChalmers/EnzymeConstrained_humanModels): Exchange reactions (part 2 of 2)
Organism: an organism or community that the file does not name
462 reactions.

reaction | equation | compartment | EC | gene rule | PMID
HMR_9282 | taurocholate [boundary] ⇌ taurocholate [extracellular] | several | - | - | -
HMR_9283 | glycochenodeoxycholate [boundary] ⇌ glycochenodeoxycholate [extracellular] | several | - | - | -
HMR_9284 | taurochenodeoxycholate [boundary] ⇌ taurochenodeoxycholate [extracellular] | several | - | - | -
HMR_9285 | cholesterol [boundary] ⇌ cholesterol [extracellular] | several | - | - | -
HMR_9286 | citrate [boundary] ⇌ citrate [extracellular] | several | - | - | -
HMR_9287 | CMP [boundary] ⇌ CMP [extracellular] | several | - | - | -
HMR_9288 | CO [boundary] ⇌ CO [extracellular] | several | - | - | -
HMR_9289 | coumarin [boundary] ⇌ coumarin [extracellular] | several | - | - | -
HMR_9290 | creatine [boundary] ⇌ creatine [extracellular] | several | - | - | -
HMR_9291 | cytosine [boundary] ⇌ cytosine [extracellular] | several | - | - | -
HMR_9292 | L-carnitine [boundary] ⇌ L-carnitine [extracellular] | several | - | - | -
HMR_9293 | cortisol [boundary] ⇌ cortisol [extracellular] | several | - | - | -
HMR_9294 | corticosterone [boundary] ⇌ corticosterone [extracellular] | several | - | - | -
HMR_9295 | cytidine [boundary] ⇌ cytidine [extracellular] | several | - | - | -
HMR_9296 | deoxycytidine [boundary] ⇌ deoxycytidine [extracellular] | several | - | - | -
HMR_9297 | deoxyadenosine [boundary] ⇌ deoxyadenosine [extracellular] | several | - | - | -
HMR_9298 | 5-deoxyadenosine [boundary] ⇌ 5-deoxyadenosine [extracellular] | several | - | - | -
HMR_9299 | debrisoquin [boundary] ⇌ debrisoquin [extracellular] | several | - | - | -
HMR_9300 | deoxyguanosine [boundary] ⇌ deoxyguanosine [extracellular] | several | - | - | -
HMR_9301 | dehydroascorbic acid [boundary] ⇌ dehydroascorbic acid [extracellular] | several | - | - | -
HMR_9302 | dehydroepiandrosterone sulfate [boundary] ⇌ dehydroepiandrosterone sulfate [extracellular] | several | - | - | -
HMR_9303 | dihydrofolate [boundary] ⇌ dihydrofolate [extracellular] | several | - | - | -
HMR_9304 | digalactosylceramidesulfate [boundary] ⇌ digalactosylceramidesulfate [extracellular] | several | - | - | -
HMR_9305 | deoxyinosine [boundary] ⇌ deoxyinosine [extracellular] | several | - | - | -
HMR_9306 | edaravone [boundary] ⇌ edaravone [extracellular] | several | - | - | -
HMR_9307 | 2,6-dimethylheptanoyl-carnitine [boundary] ⇌ 2,6-dimethylheptanoyl-carnitine [extracellular] | several | - | - | -
HMR_9308 | dopamine-3-O-sulfate [boundary] ⇌ dopamine-3-O-sulfate [extracellular] | several | - | - | -
HMR_9309 | deoxyribose [boundary] ⇌ deoxyribose [extracellular] | several | - | - | -
HMR_9310 | deoxyuridine [boundary] ⇌ deoxyuridine [extracellular] | several | - | - | -
HMR_9311 | aflatoxin B1-exo-8,9-epoxide [boundary] ⇌ aflatoxin B1-exo-8,9-epoxide [extracellular] | several | - | - | -
HMR_9312 | ebastine [boundary] ⇌ ebastine [extracellular] | several | - | - | -
HMR_9313 | hydroxylated-ebastine [boundary] ⇌ hydroxylated-ebastine [extracellular] | several | - | - | -
HMR_9314 | estradiol-17beta [boundary] ⇌ estradiol-17beta [extracellular] | several | - | - | -
HMR_9315 | 16-glucuronide-estriol [boundary] ⇌ 16-glucuronide-estriol [extracellular] | several | - | - | -
HMR_9316 | estrone-glucuronide [boundary] ⇌ estrone-glucuronide [extracellular] | several | - | - | -
HMR_9317 | estrone 3-sulfate [boundary] ⇌ estrone 3-sulfate [extracellular] | several | - | - | -
HMR_9318 | formate [boundary] ⇌ formate [extracellular] | several | - | - | -
HMR_9319 | III3Fuc-nLc6Cer [boundary] ⇌ III3Fuc-nLc6Cer [extracellular] | several | - | - | -
HMR_9320 | glycolipid [boundary] ⇌ glycolipid [extracellular] | several | - | - | -
HMR_9321 | fucacgalfucgalacglcgalgluside heparan sulfate [boundary] ⇌ fucacgalfucgalacglcgalgluside heparan sulfate [extracellular] | several | - | - | -
HMR_9322 | IV3NeuAc,III3Fuc-nLc4Cer [boundary] ⇌ IV3NeuAc,III3Fuc-nLc4Cer [extracellular] | several | - | - | -
HMR_9323 | IV3Neu5Ac,III4Fuc-Lc4Cer [boundary] ⇌ IV3Neu5Ac,III4Fuc-Lc4Cer [extracellular] | several | - | - | -
HMR_9324 | fucfuc132galacglcgal14acglcgalgluside heparan sulfate [boundary] ⇌ fucfuc132galacglcgal14acglcgalgluside heparan sulfate [extracellular] | several | - | - | -
HMR_9325 | fucfucfucgalacglc13galacglcgal14acglcgalgluside heparan sulfate [boundary] ⇌ fucfucfucgalacglc13galacglcgal14acglcgalgluside heparan sulfate [extracellular] | several | - | - | -
HMR_9326 | fucfucfucgalacglcgal14acglcgalgluside heparan sulfate [boundary] ⇌ fucfucfucgalacglcgal14acglcgalgluside heparan sulfate [extracellular] | several | - | - | -
HMR_9327 | lacto-N-fucopentaosyl-III-ceramide [boundary] ⇌ lacto-N-fucopentaosyl-III-ceramide [extracellular] | several | - | - | -
HMR_9328 | fucgalfucgalacglcgalgluside heparan sulfate [boundary] ⇌ fucgalfucgalacglcgalgluside heparan sulfate [extracellular] | several | - | - | -
HMR_9329 | fucosyl-galactosylgloboside [boundary] ⇌ fucosyl-galactosylgloboside [extracellular] | several | - | - | -
HMR_9330 | 6-deoxy-L-galactose [boundary] ⇌ 6-deoxy-L-galactose [extracellular] | several | - | - | -
HMR_9331 | gal-glcnac-gal-globoside [boundary] ⇌ gal-glcnac-gal-globoside [extracellular] | several | - | - | -
HMR_9332 | galfuc12gal14acglcgalgluside heparan sulfate [boundary] ⇌ galfuc12gal14acglcgalgluside heparan sulfate [extracellular] | several | - | - | -
HMR_9333 | galfucgalacglcgal14acglcgalgluside heparan sulfate [boundary] ⇌ galfucgalacglcgal14acglcgalgluside heparan sulfate [extracellular] | several | - | - | -
HMR_9334 | galgalfucfucgalacglcgalacglcgal14acglcgalgluside heparan sulfate [boundary] ⇌ galgalfucfucgalacglcgalacglcgal14acglcgalgluside heparan sulfate [extracellular] | several | - | - | -
HMR_9335 | galgalgalthcrm heparan sulfate [boundary] ⇌ galgalgalthcrm heparan sulfate [extracellular] | several | - | - | -
HMR_9336 | globoside [boundary] ⇌ globoside [extracellular] | several | - | - | -
HMR_9337 | GD1beta [boundary] ⇌ GD1beta [extracellular] | several | - | - | -
HMR_9338 | (5-L-glutamyl)-L-amino acid [boundary] ⇌ (5-L-glutamyl)-L-amino acid [extracellular] | several | - | - | -
HMR_9339 | GD1c [boundary] ⇌ GD1c [extracellular] | several | - | - | -
HMR_9340 | GDP [boundary] ⇌ GDP [extracellular] | several | - | - | -
HMR_9341 | betaine [boundary] ⇌ betaine [extracellular] | several | - | - | -
HMR_9342 | glycerate [boundary] ⇌ glycerate [extracellular] | several | - | - | -
HMR_9343 | GMP [boundary] ⇌ GMP [extracellular] | several | - | - | -
HMR_9344 | GP1c [boundary] ⇌ GP1c [extracellular] | several | - | - | -
HMR_9345 | GP1calpha [boundary] ⇌ GP1calpha [extracellular] | several | - | - | -
HMR_9346 | GQ1b [boundary] ⇌ GQ1b [extracellular] | several | - | - | -
HMR_9347 | GQ1balpha [boundary] ⇌ GQ1balpha [extracellular] | several | - | - | -
HMR_9348 | guanosine [boundary] ⇌ guanosine [extracellular] | several | - | - | -
HMR_9349 | GT1a [boundary] ⇌ GT1a [extracellular] | several | - | - | -
HMR_9350 | GSSG [boundary] ⇌ GSSG [extracellular] | several | - | - | -
HMR_9351 | GSH [boundary] ⇌ GSH [extracellular] | several | - | - | -
HMR_9352 | GTP [boundary] ⇌ GTP [extracellular] | several | - | - | -
HMR_9353 | guanine [boundary] ⇌ guanine [extracellular] | several | - | - | -
HMR_9354 | H2O2 [boundary] ⇌ H2O2 [extracellular] | several | - | - | -
HMR_9355 | 4-hydroxy-17beta-estradiol [boundary] ⇌ 4-hydroxy-17beta-estradiol [extracellular] | several | - | - | -
HMR_9356 | umbelliferone [boundary] ⇌ umbelliferone [extracellular] | several | - | - | -
HMR_9357 | 6-hydroxypaclitaxel [boundary] ⇌ 6-hydroxypaclitaxel [extracellular] | several | - | - | -
HMR_9358 | hypoxanthine [boundary] ⇌ hypoxanthine [extracellular] | several | - | - | -
HMR_9359 | IDP [boundary] ⇌ IDP [extracellular] | several | - | - | -
HMR_9360 | IMP [boundary] ⇌ IMP [extracellular] | several | - | - | -
HMR_9361 | inositol [boundary] ⇌ inositol [extracellular] | several | - | - | -
HMR_9362 | inosine [boundary] ⇌ inosine [extracellular] | several | - | - | -
HMR_9363 | cystine [boundary] ⇌ cystine [extracellular] | several | - | - | -
HMR_9364 | leukotriene A4 [boundary] ⇌ leukotriene A4 [extracellular] | several | - | - | -
HMR_9365 | leukotriene B4 [boundary] ⇌ leukotriene B4 [extracellular] | several | - | - | -
HMR_9366 | leukotriene C4 [boundary] ⇌ leukotriene C4 [extracellular] | several | - | - | -
HMR_9367 | LTD4 [boundary] ⇌ LTD4 [extracellular] | several | - | - | -
HMR_9368 | leukotriene E4 [boundary] ⇌ leukotriene E4 [extracellular] | several | - | - | -
HMR_9369 | limonene [boundary] ⇌ limonene [extracellular] | several | - | - | -
HMR_9370 | maltose [boundary] ⇌ maltose [extracellular] | several | - | - | -
HMR_9371 | maltotriose [boundary] ⇌ maltotriose [extracellular] | several | - | - | -
HMR_9372 | methanol [boundary] ⇌ methanol [extracellular] | several | - | - | -
HMR_9373 | L-metanephrine [boundary] ⇌ L-metanephrine [extracellular] | several | - | - | -
HMR_9374 | 3-mercaptolactate-cysteine-disulfide [boundary] ⇌ 3-mercaptolactate-cysteine-disulfide [extracellular] | several | - | - | -
HMR_9375 | methylglyoxal [boundary] ⇌ methylglyoxal [extracellular] | several | - | - | -
HMR_9376 | NAD+ [boundary] ⇌ NAD+ [extracellular] | several | - | - | -
HMR_9377 | NADP+ [boundary] ⇌ NADP+ [extracellular] | several | - | - | -
HMR_9378 | nicotinamide [boundary] ⇌ nicotinamide [extracellular] | several | - | - | -
HMR_9379 | nifedipine [boundary] ⇌ nifedipine [extracellular] | several | - | - | -
HMR_9380 | hydroxy-nifedipine [boundary] ⇌ hydroxy-nifedipine [extracellular] | several | - | - | -
HMR_9381 | NO [boundary] ⇌ NO [extracellular] | several | - | - | -
HMR_9382 | norepinephrine sulfate [boundary] ⇌ norepinephrine sulfate [extracellular] | several | - | - | -
HMR_9383 | O2- [boundary] ⇌ O2- [extracellular] | several | - | - | -
HMR_9384 | 9-O-acetylated-GD3 [boundary] ⇌ 9-O-acetylated-GD3 [extracellular] | several | - | - | -
HMR_9385 | 9-O-acetylated-GT3 [boundary] ⇌ 9-O-acetylated-GT3 [extracellular] | several | - | - | -
HMR_9386 | hydroxide [boundary] ⇌ hydroxide [extracellular] | several | - | - | -
HMR_9387 | omeprazole [boundary] ⇌ omeprazole [extracellular] | several | - | - | -
HMR_9388 | (1R,2S)-naphthalene 1,2-oxide [boundary] ⇌ (1R,2S)-naphthalene 1,2-oxide [extracellular] | several | - | - | -
HMR_9389 | [protein]-L-lysine [boundary] ⇌ [protein]-L-lysine [extracellular] | several | - | - | -
HMR_9390 | perillyl alcohol [boundary] ⇌ perillyl alcohol [extracellular] | several | - | - | -
HMR_9391 | phenylacetylglutamine [boundary] ⇌ phenylacetylglutamine [extracellular] | several | - | - | -
HMR_9392 | phylloquinone [boundary] ⇌ phylloquinone [extracellular] | several | - | - | -
HMR_9393 | progesterone [boundary] ⇌ progesterone [extracellular] | several | - | - | -
HMR_9394 | D-proline [boundary] ⇌ D-proline [extracellular] | several | - | - | -
HMR_9395 | prostaglandin D2 [boundary] ⇌ prostaglandin D2 [extracellular] | several | - | - | -
HMR_9396 | prostaglandin E1 [boundary] ⇌ prostaglandin E1 [extracellular] | several | - | - | -
HMR_9397 | prostaglandin E2 [boundary] ⇌ prostaglandin E2 [extracellular] | several | - | - | -
HMR_9398 | prostaglandin F2alpha [boundary] ⇌ prostaglandin F2alpha [extracellular] | several | - | - | -
HMR_9399 | pyridoxamine [boundary] ⇌ pyridoxamine [extracellular] | several | - | - | -
HMR_9400 | pyridoxal [boundary] ⇌ pyridoxal [extracellular] | several | - | - | -
HMR_9401 | ribitol [boundary] ⇌ ribitol [extracellular] | several | - | - | -
HMR_9404 | retinoate [boundary] ⇌ retinoate [extracellular] | several | - | - | -
HMR_9405 | retinoyl-glucuronide [boundary] ⇌ retinoyl-glucuronide [extracellular] | several | - | - | -
HMR_9406 | ribose [boundary] ⇌ ribose [extracellular] | several | - | - | -
HMR_9407 | D-serine [boundary] ⇌ D-serine [extracellular] | several | - | - | -
HMR_9408 | (S)-3-sulfolactate [boundary] ⇌ (S)-3-sulfolactate [extracellular] | several | - | - | -
HMR_9409 | sphingosylphosphorylcholine [boundary] ⇌ sphingosylphosphorylcholine [extracellular] | several | - | - | -
HMR_9410 | sphinganine-1-phosphate [boundary] ⇌ sphinganine-1-phosphate [extracellular] | several | - | - | -
HMR_9411 | sphingosine-1-phosphate [boundary] ⇌ sphingosine-1-phosphate [extracellular] | several | - | - | -
HMR_9412 | serotonin [boundary] ⇌ serotonin [extracellular] | several | - | - | -
HMR_9413 | starch structure 1 [boundary] ⇌ starch structure 1 [extracellular] | several | - | - | -
HMR_9414 | starch structure 2 [boundary] ⇌ starch structure 2 [extracellular] | several | - | - | -
HMR_9415 | succinate [boundary] ⇌ succinate [extracellular] | several | - | - | -
HMR_9416 | sucrose [boundary] ⇌ sucrose [extracellular] | several | - | - | -
HMR_9417 | D-tagatose [boundary] ⇌ D-tagatose [extracellular] | several | - | - | -
HMR_9418 | taurine [boundary] ⇌ taurine [extracellular] | several | - | - | -
HMR_9419 | paclitaxel [boundary] ⇌ paclitaxel [extracellular] | several | - | - | -
HMR_9420 | thiocyanate [boundary] ⇌ thiocyanate [extracellular] | several | - | - | -
HMR_9421 | THF [boundary] ⇌ THF [extracellular] | several | - | - | -
HMR_9422 | thymine [boundary] ⇌ thymine [extracellular] | several | - | - | -
HMR_9423 | thymidine [boundary] ⇌ thymidine [extracellular] | several | - | - | -
HMR_9424 | thyroxine [boundary] ⇌ thyroxine [extracellular] | several | - | - | -
HMR_9425 | tolbutamide [boundary] ⇌ tolbutamide [extracellular] | several | - | - | -
HMR_9426 | trehalose [boundary] ⇌ trehalose [extracellular] | several | - | - | -
HMR_9427 | triiodothyronine [boundary] ⇌ triiodothyronine [extracellular] | several | - | - | -
HMR_9428 | 3,5,3-triiodothyronine-4-sulfate [boundary] ⇌ 3,5,3-triiodothyronine-4-sulfate [extracellular] | several | - | - | -
HMR_9429 | testosterone [boundary] ⇌ testosterone [extracellular] | several | - | - | -
HMR_9430 | testosterone glucuronide [boundary] ⇌ testosterone glucuronide [extracellular] | several | - | - | -
HMR_9431 | testosterone sulfate [boundary] ⇌ testosterone sulfate [extracellular] | several | - | - | -
HMR_9432 | thiosulfate [boundary] ⇌ thiosulfate [extracellular] | several | - | - | -
HMR_9433 | thromboxane A2 [boundary] ⇌ thromboxane A2 [extracellular] | several | - | - | -
HMR_9434 | tyramine-O-sulfate [boundary] ⇌ tyramine-O-sulfate [extracellular] | several | - | - | -
HMR_9435 | UDP [boundary] ⇌ UDP [extracellular] | several | - | - | -
HMR_9436 | UMP [boundary] ⇌ UMP [extracellular] | several | - | - | -
HMR_9437 | uracil [boundary] ⇌ uracil [extracellular] | several | - | - | -
HMR_9438 | urea [boundary] ⇌ urea [extracellular] | several | - | - | -
HMR_9439 | uridine [boundary] ⇌ uridine [extracellular] | several | - | - | -
HMR_9440 | UTP [boundary] ⇌ UTP [extracellular] | several | - | - | -
HMR_9441 | vitamin D2 [boundary] ⇌ vitamin D2 [extracellular] | several | - | - | -
HMR_9442 | vitamin D3 [boundary] ⇌ vitamin D3 [extracellular] | several | - | - | -
HMR_9443 | 12-hydroxydodecanoic acid [boundary] ⇌ 12-hydroxydodecanoic acid [extracellular] | several | - | - | -
HMR_9444 | 14-hydroxytetradecanoic acid [boundary] ⇌ 14-hydroxytetradecanoic acid [extracellular] | several | - | - | -
HMR_9445 | 16-hydroxyhexadecanoic acid [boundary] ⇌ 16-hydroxyhexadecanoic acid [extracellular] | several | - | - | -
HMR_9446 | 19-hydroxytestosterone [boundary] ⇌ 19-hydroxytestosterone [extracellular] | several | - | - | -
HMR_9447 | galactosylglycerol [boundary] ⇌ galactosylglycerol [extracellular] | several | - | - | -
HMR_9448 | maltodecaose [boundary] ⇌ maltodecaose [extracellular] | several | - | - | -
HMR_9449 | phenylacetylglycine [boundary] ⇌ phenylacetylglycine [extracellular] | several | - | - | -
HMR_9450 | XTP [boundary] ⇌ XTP [extracellular] | several | - | - | -
HMR_9451 | itaconate [boundary] ⇌ itaconate [extracellular] | several | - | - | -
HMR_9452 | estriol [boundary] ⇌ estriol [extracellular] | several | - | - | -
HMR_9453 | etiocholanolone [boundary] ⇌ etiocholanolone [extracellular] | several | - | - | -
HMR_9454 | D-ornithine [boundary] ⇌ D-ornithine [extracellular] | several | - | - | -
HMR_9455 | D-arginine [boundary] ⇌ D-arginine [extracellular] | several | - | - | -
HMR_9456 | ADP-glucose [boundary] ⇌ ADP-glucose [extracellular] | several | - | - | -
HMR_9457 | ADP-mannose [boundary] ⇌ ADP-mannose [extracellular] | several | - | - | -
HMR_9458 | D-ribulose [boundary] ⇌ D-ribulose [extracellular] | several | - | - | -
HMR_9460 | creatinine [boundary] ⇌ creatinine [extracellular] | several | - | - | -
HMR_9461 | glucose-1,6-bisphosphate [boundary] ⇌ glucose-1,6-bisphosphate [extracellular] | several | - | - | -
HMR_9462 | hyodeoxycholate [boundary] ⇌ hyodeoxycholate [extracellular] | several | - | - | -
HMR_9463 | glycodeoxycholate [boundary] ⇌ glycodeoxycholate [extracellular] | several | - | - | -
HMR_9681 | L-iduronic acid [boundary] ⇌ L-iduronic acid [extracellular] | several | - | - | -
HMR_9682 | 4-nitrophenyl-phosphate [boundary] ⇌ 4-nitrophenyl-phosphate [extracellular] | several | - | - | -
HMR_9683 | 5-L-gamma-glutamyl [boundary] ⇌ 5-L-gamma-glutamyl [extracellular] | several | - | - | -
HMR_9684 | agmatine [boundary] ⇌ agmatine [extracellular] | several | - | - | -
HMR_9685 | D-glucitol [boundary] ⇌ D-glucitol [extracellular] | several | - | - | -
HMR_9686 | G00022 [boundary] ⇌ G00022 [extracellular] | several | - | - | -
HMR_9687 | G00032 [boundary] ⇌ G00032 [extracellular] | several | - | - | -
HMR_9688 | G00086 [boundary] ⇌ G00086 [extracellular] | several | - | - | -
HMR_9689 | N-acetyl-D-mannosamine [boundary] ⇌ N-acetyl-D-mannosamine [extracellular] | several | - | - | -
HMR_9690 | orotate [boundary] ⇌ orotate [extracellular] | several | - | - | -
HMR_9691 | pyridoxal-phosphate [boundary] ⇌ pyridoxal-phosphate [extracellular] | several | - | - | -
HMR_9692 | spermine dialdehyde [boundary] ⇌ spermine dialdehyde [extracellular] | several | - | - | -
HMR_9693 | xanthurenate [boundary] ⇌ xanthurenate [extracellular] | several | - | - | -
HMR_9694 | homovanillate [boundary] ⇌ homovanillate [extracellular] | several | - | - | -
HMR_9695 | G00040 [boundary] ⇌ G00040 [extracellular] | several | - | - | -
HMR_9696 | G00079 [boundary] ⇌ G00079 [extracellular] | several | - | - | -
HMR_9697 | G00082 [boundary] ⇌ G00082 [extracellular] | several | - | - | -
HMR_9698 | G00083 [boundary] ⇌ G00083 [extracellular] | several | - | - | -
HMR_9699 | V3(NeuAc)2-Gb5Cer [boundary] ⇌ V3(NeuAc)2-Gb5Cer [extracellular] | several | - | - | -
HMR_9700 | n5m2masn [boundary] ⇌ n5m2masn [extracellular] | several | - | - | -
HMR_9701 | coproporphyrin I [boundary] ⇌ coproporphyrin I [extracellular] | several | - | - | -
HMR_9702 | coproporphyrin III [boundary] ⇌ coproporphyrin III [extracellular] | several | - | - | -
HMR_9703 | gpi_sig [boundary] ⇌ gpi_sig [extracellular] | several | - | - | -
HMR_9704 | dgpi_prot heparan sulfate [boundary] ⇌ dgpi_prot heparan sulfate [extracellular] | several | - | - | -
HMR_9705 | dem2emgacpail_prot heparan sulfate [boundary] ⇌ dem2emgacpail_prot heparan sulfate [extracellular] | several | - | - | -
HMR_9706 | glcnac-alpha-1,4-core 2 [boundary] ⇌ glcnac-alpha-1,4-core 2 [extracellular] | several | - | - | -
HMR_9707 | 3-deoxy-D-glycero-D-galacto-2-nonulosonic acid [boundary] ⇌ 3-deoxy-D-glycero-D-galacto-2-nonulosonic acid [extracellular] | several | - | - | -
HMR_9708 | eumelanin [boundary] ⇌ eumelanin [extracellular] | several | - | - | -
HMR_9709 | core 5 [boundary] ⇌ core 5 [extracellular] | several | - | - | -
HMR_9710 | core 7 [boundary] ⇌ core 7 [extracellular] | several | - | - | -
HMR_9711 | core 8 [boundary] ⇌ core 8 [extracellular] | several | - | - | -
HMR_9712 | mem2emgacpail_prot heparan sulfate [boundary] ⇌ mem2emgacpail_prot heparan sulfate [extracellular] | several | - | - | -
HMR_9713 | 4-hydroxyretinoic acid [boundary] ⇌ 4-hydroxyretinoic acid [extracellular] | several | - | - | -
HMR_9714 | m3gacpail_prot heparan sulfate [boundary] ⇌ m3gacpail_prot heparan sulfate [extracellular] | several | - | - | -
HMR_9715 | spermine [boundary] ⇌ spermine [extracellular] | several | - | - | -
HMR_9721 | dolichol [boundary] ⇌ dolichol [extracellular] | several | - | - | -
HMR_9729 | glycogen [boundary] ⇌ glycogen [extracellular] | several | - | - | -
HMR_9730 | albumin [boundary] ⇌ albumin [extracellular] | several | - | - | -
HMR_9736 | cholesterol-ester pool [boundary] ⇌ cholesterol-ester pool [lysosome] | several | - | - | -
HMR_9025 | VLDL [boundary] → VLDL [extracellular] | several | - | - | -
HMR_9049 | VLDL [extracellular] → VLDL [boundary] | several | - | - | -
HMR_9026 | HDL [boundary] → HDL [extracellular] | several | - | - | -
HMR_9050 | HDL [extracellular] → HDL [boundary] | several | - | - | -
HMR_9027 | LDL [boundary] → LDL [extracellular] | several | - | - | -
HMR_9051 | LDL [extracellular] → LDL [boundary] | several | - | - | -
HMR_9028 | chylomicron remnant [boundary] → chylomicron remnant [extracellular] | several | - | - | -
HMR_9052 | chylomicron remnant [extracellular] → chylomicron remnant [boundary] | several | - | - | -
HMR_9029 | VLDL remnant [boundary] → VLDL remnant [extracellular] | several | - | - | -
HMR_9053 | VLDL remnant [extracellular] → VLDL remnant [boundary] | several | - | - | -
HMR_9030 | HDL remnant [boundary] → HDL remnant [extracellular] | several | - | - | -
HMR_9054 | HDL remnant [extracellular] → HDL remnant [boundary] | several | - | - | -
HMR_9031 | LDL remnant [boundary] → LDL remnant [extracellular] | several | - | - | -
HMR_9055 | LDL remnant [extracellular] → LDL remnant [boundary] | several | - | - | -